Steroid metabolism in Homo sapiens
Subsystem of blankName (kaist-sbml/BtaSBML2964), a genome-scale metabolic model of Homo sapiens. It holds 91 reactions and 61 genes.

1. (24R,25R)-3alpha,7alpha,12alpha,24-tetrahydroxy-5beta-cholestanoyl-CoA hydro-lyase [(24E)-3alpha,7alpha,12alpha-trihydroxy-5beta-cholest-24-enoyl-CoA-forming] (MAR01644), EC 4.2.1.107
   3alpha,7alpha,12alpha-trihydroxy-5beta-cholest-24-enoyl-CoA + H2O → (24R,25R)3alpha,7alpha,12alpha,24-tetrahydroxy-5beta-cholestanoyl-CoA  (mitochondria)
   Genes: ACAA1 and EHHADH and HSD17B4
   Evidence: PMID 10709654

2. (24R,25R)-3alpha,7alpha,12alpha,24-tetrahydroxy-5beta-cholestanoyl-CoA:NAD+ oxidoreductase (MAR01651), EC 1.1.1.35, 1.1.1.211
   (24R,25R)3alpha,7alpha,12alpha,24-tetrahydroxy-5beta-cholestanoyl-CoA + NAD+ ⇌ 3alpha,7alpha,12alpha-trihydroxy-5beta-24-oxocholestanoyl-CoA + H+ + NADH  (mitochondria)
   Genes: HSD17B10 and HADHA and HADH
   Evidence: PMID 10709654

3. Cholesterol-sulfate sulfohydrolase (MAR01920), EC 3.1.6.2
   cholesterol-sulfate + H2O → cholesterol + H+ + sulfate  (cytosol)
   Genes: STS
   Evidence: PMID 1606923, 10049998

4. MAR01924
   cholesterol + STAR → cholesterol-STAR  (cytosol)
   Genes: STARD7 or STARD8 or STARD13 or STAR or STARD9 or STARD4 or STARD5 or STARD6 or STARD10
   Evidence: PMID 15897605

5. Cholesterol:oxygen oxidoreductase (side-chain-cleaving) (MAR01932), EC 1.14.15.6
   cholesterol + 2 H+ + O2 + 2 reduced adrenal ferredoxin → 20-hydroxycholesterol + H2O + 2 oxidized adrenal ferredoxin  (cytosol)
   Genes: CYP11A1

6. 20alpha-hydroxycholesterol,NADPH-hemoprotein reductase:oxygen oxidoreductase (17alpha-hydroxylating) (MAR01933), EC 1.14.99.9
   20-hydroxycholesterol + H+ + NADPH + O2 → 17alpha,20alpha-dihydroxycholesterol + H2O + NADP+  (cytosol)
   Genes: CYP17A1 [LOC132342070]

7. 17alpha,20alpha-Dihydroxycholesterol:oxygen oxidoreductase (side-chain-cleaving) (MAR01934), EC 1.14.15.6
   17alpha,20alpha-dihydroxycholesterol + 4 H+ + 2 O2 + 4 reduced adrenal ferredoxin → 17alpha-hydroxypregnenolone + 3 H2O + isocaproic-aldehyde + 4 oxidized adrenal ferredoxin  (cytosol)
   Genes: CYP11A1

8. 17alpha-hydroxypregnenolone,NADPH-hemoprotein reductase:oxygen oxidoreductase (21-hydroxylating) (MAR01948), EC 1.14.99.10
   17alpha-hydroxypregnenolone + H+ + NADPH + O2 → 17alpha,21-dihydroxypregnenolone + H2O + NADP+  (cytosol)
   Genes: CYP21A2

9. 11-Deoxycortisol delta5-delat4-isomerase (MAR01949), EC 1.1.1.145, 5.3.3.1
   17alpha,21-dihydroxypregnenolone + NAD+ → 11-deoxycortisol + H+ + NADH  (cytosol)
   Genes: HSD3B1

10. 17alpha,21-dihydroxypregnenolone:oxygen oxidoreductase (11-hydroxylating) (MAR01950), EC 1.14.15.4
   17alpha,21-dihydroxypregnenolone + 2 H+ + O2 + 2 reduced ferredoxin → 11beta,17alpha,21-trihydroxypregnenolone + H2O + 2 oxidized ferredoxin  (cytosol)
   Genes: CYP11B1

11. Cortisol delta5-delat4-isomerase (MAR01951), EC 1.1.1.145, 5.3.3.1
   11beta,17alpha,21-trihydroxypregnenolone + NAD+ → cortisol + H+ + NADH  (cytosol)
   Genes: HSD3B1

12. 21-deoxycortisol,NADPH-hemoprotein reductase:oxygen oxidoreductase (21-hydroxylating) (MAR01990), EC 1.14.99.10
   cortisol + H2O + NADP+ → 21-deoxycortisol + H+ + NADPH + O2  (cytosol)
   Genes: CYP21A2

13. 11beta-hydroxyprogesterone,NADPH-hemoprotein reductase:oxygen oxidoreductase (17alpha-hydroxylating) (MAR01991), EC 1.14.99.9
   21-deoxycortisol + H2O + NADP+ → 11beta-hydroxyprogesterone + H+ + NADPH + O2  (cytosol)
   Genes: CYP17A1 [LOC132342070]

14. 11beta-hydroxyprogesterone,NADPH-hemoprotein reductase:oxygen oxidoreductase (21-hydroxylating) (MAR01992), EC 1.14.99.10
   11beta-hydroxyprogesterone + H+ + NADPH + O2 → corticosterone + H2O + NADP+  (cytosol)
   Genes: CYP21A2

15. 17alpha-Hydroxypregnenolone:NAD+ 3-oxidoreductase (MAR07973), EC 5.3.3.1
   17alpha-hydroxypregnenolone + NAD+ → 17alpha-hydroxyprogesterone + H+ + NADH  (cytosol)
   Genes: HSD3B1

16. steroid,reduced-adrenal-ferredoxin:oxygen oxidoreductase (11-hydroxylating) (MAR01989), EC 1.14.15.4
   17alpha-hydroxyprogesterone + H+ + NADPH + O2 → 21-deoxycortisol + H2O + NADP+  (cytosol)
   Genes: CYP11B1

17. 20alpha-Hydroxycholesterol:oxygen oxidoreductase (side-chain-cleaving) (MAR01935), EC 1.14.15.6
   20-hydroxycholesterol + 2 H+ + O2 + 2 reduced adrenal ferredoxin → 20alpha,22beta dihydroxycholesterol + H2O + 2 oxidized adrenal ferredoxin  (cytosol)
   Genes: CYP11A1

18. MAR01926
   cholesterol-STAR → cholesterol + STAR  (mitochondria)
   Evidence: PMID 16973755

19. MAR01927, EC 1.14.13.-
   cholesterol + H+ + NADPH + O2 → 22beta-hydroxycholesterol + H2O + NADP+  (mitochondria)
   Genes: COQ6 or CYP2E1 or CYP4V2
   Evidence: PMID 9578606, 3024157

20. 22beta-Hydroxycholesterol:oxygen oxidoreductase (side-chain-cleaving) (MAR01928), EC 1.14.15.16
   22beta-hydroxycholesterol + H+ + NADPH + O2 → 20alpha,22beta dihydroxycholesterol + H2O + NADP+  (mitochondria)
   Genes: CYP11A1
   Evidence: PMID 3024157, 9578606

21. 20alpha,22beta-Dihydroxycholesterol,ferredoxin:oxygen oxidoreductase (side-chain-cleaving) (MAR01929), EC 1.14.15.16
   20alpha,22beta dihydroxycholesterol + H+ + NADPH + O2 → 2 H2O + isocaproic-aldehyde + NADP+ + pregnenolone  (mitochondria)
   Genes: CYP11A1
   Evidence: PMID 9578606, 3024157

22. MAR07935, EC 1.14.15.6
   cholesterol + H+ + NADPH + 2 O2 → 2 H2O + isocaproic-aldehyde + NADP+ + pregnenolone  (mitochondria)
   Genes: CYP11A1

23. Formation of 21-hydroxypregnenolone (MAR01940), EC 1.14.99.10
   H+ + NADPH + O2 + pregnenolone → 21-hydroxypregnenolone + H2O + NADP+  (cytosol)
   Genes: CYP21A2

24. Formation of 11-deoxycorticosterone (MAR01941), EC 1.1.1.145, 5.3.3.1
   21-hydroxypregnenolone + NAD+ → 11-deoxycorticosterone + H+ + NADH  (cytosol)
   Genes: HSD3B1

25. 11-deoxycorticosterone,reduced ferredoxin:oxygen oxidoreductase (11-hydroxylating) (MAR01942), EC 1.14.15.4
   11-deoxycorticosterone + 2 H+ + O2 + 2 reduced ferredoxin → corticosterone + H2O + 2 oxidized ferredoxin  (cytosol)
   Genes: CYP11B1

26. pregnenolone,NADPH:oxygen oxidoreductase (7alpha-hydroxylating) (MAR01943), EC 1.14.13.100
   H+ + NADPH + O2 + pregnenolone → 7alpha-hydroxypregnenolone + H2O + NADP+  (cytosol)
   Genes: CYP7B1

27. 3alpha-hydroxy-5alpha-pregnan-20-one:NADP+ 3-oxidoreductase (A-specific) (MAR02003), EC 1.1.1.213
   3alpha-hydroxy-5alpha-pregnan-20-one + NADP+ ⇌ 5alpha-pregnane-3,20-dione + H+ + NADPH  (cytosol)
   Genes: AKR1C1 [LOC782922] or AKR1C3 [LOC132342107] or AKR1C4

28. 5alpha-pregnane-3,20-dione:NADP+ delta4-oxidoreductase (MAR02002), EC 1.3.1.30
   5alpha-pregnane-3,20-dione + NADP+ ⇌ H+ + NADPH + progesterone  (cytosol)
   Genes: SRD5A3 or SRD5A1 or SRD5A2

29. progesterone,reduced ferredoxin:oxygen oxidoreductase (11-hydroxylating) (MAR01993), EC 1.14.15.4
   H+ + NADPH + O2 + progesterone → 11beta-hydroxyprogesterone + H2O + NADP+  (cytosol)
   Genes: CYP11B1

30. MAR02007, EC 1.14.99.10
   H+ + NADPH + O2 + progesterone → 11-deoxycorticosterone + H2O + NADP+  (cytosol)
   Genes: CYP21A2
   Evidence: PMID 3487786, 3038528

31. 20alpha-Hydroxy-4-pregnen-3-one:NADP+ 20-oxidoreductase (MAR07976)
   H+ + NADPH + progesterone → 20alpha-hydroxy-4-pregnen-3-one + NADP+  (cytosol)
   Genes: AKR1C1 [LOC782922]

32. 20alpha-Hydroxy-4-pregnen-3-one:NAD+ 20-oxidoreductase (MAR10066)
   20alpha-hydroxy-4-pregnen-3-one + NAD+ → H+ + NADH + progesterone  (cytosol)
   Genes: AKR1C1 [LOC782922]
   Evidence: PMID 11013348, 6935192, 10557352, 8172618

33. MAR02004, EC 1.1.1.50
   5alpha-pregnane-3,20-dione + H+ + NADH ⇌ allopregnanolone + NAD+  (cytosol)
   Genes: AKR1C4
   Evidence: PMID 12416991

34. MAR02005, EC 1.14.99.10
   allopregnanolone + H+ + NADH + O2 → 21-hydroxyallopregnanolone + H2O + NAD+  (cytosol)
   Genes: CYP21A2
   Evidence: PMID 12376740

35. MAR02009, EC 1.14.15.4
   11-deoxycorticosterone + H+ + NADPH + O2 → corticosterone + H2O + NADP+  (mitochondria)
   Genes: CYP11B1
   Evidence: PMID 2592361, 1741400

36. MAR02010, EC 1.14.15.5
   corticosterone + H+ + NADPH + O2 → 18-hydroxycorticosterone + H2O + NADP+  (mitochondria)
   Genes: CYP11B1
   Evidence: PMID 2592361, 2256920

37. MAR02011, EC 1.14.15.5
   18-hydroxycorticosterone + H+ + NADPH + O2 → aldosterone + 2 H2O + NADP+  (mitochondria)
   Genes: CYP11B1
   Evidence: PMID 2592361, 2256920

38. UDPglucuronate beta-D-glucuronosyltransferase(acceptor-unspecific) (MAR04766), EC 2.4.1.17
   bilirubin + 2 UDP-glucuronate → bilirubin-bisglucuronoside + 2 UDP  (endoplasmic reticulum)
   Genes: UGT2B4 [LOC615303] or UGT1A6 or UGT3A2 [LOC525484] or UGT1A1
   Evidence: PMID 10575553, 12920162, 16399341

39. MAR06793, EC 1.11.1.8
   iodine + tyrosine → 3-iodo-L-tyrosine + H+ + hydroiodic acid  (cytosol)
   Genes: TPO

40. MAR06794, EC 1.11.1.8
   3-iodo-L-tyrosine + iodine → 3,5-diiodo-L-tyrosine + H+ + hydroiodic acid  (cytosol)
   Genes: TPO

41. MAR06795, EC 1.11.1.8
   2 3,5-diiodo-L-tyrosine + H2O2 → dehydroalanine + 2 H2O + thyroxine  (cytosol)
   Genes: TPO

42. MAR06796, EC 1.11.1.8
   3,5-diiodo-L-tyrosine + 3-iodo-L-tyrosine + H2O2 → dehydroalanine + 2 H2O + triiodothyronine  (cytosol)
   Genes: TPO

43. Pregnenolone:NAD+ 3-oxidoreductase (MAR07930), EC 5.3.3.1
   NAD+ + pregnenolone → H+ + NADH + progesterone  (cytosol)
   Genes: HSD3B1

44. MAR07934, EC 1.14.15.5
   11-deoxycorticosterone + H+ + NADPH + 2 O2 → aldosterone + 2 H2O + NADP+  (mitochondria)
   Genes: CYP11B1

45. Cortisol:NADP+ 11-oxidoreductase (MAR07942), EC 1.1.1.146
   cortisone + H+ + NADPH ⇌ cortisol + NADP+  (endoplasmic reticulum)
   Genes: HSD11B1

46. Cortisol:NAD+ 11-oxidoreductase (MAR07943), EC 1.1.1.-
   cortisone + H+ + NADH ⇌ cortisol + NAD+  (endoplasmic reticulum)
   Genes: HSD11B2

47. MAR03257, EC 2.3.1.65
   cortisol + H+ + NADPH → 11beta-hydroxyandrost-4-ene-3,17-dione + acetaldehyde + H2O + NADP+  (endoplasmic reticulum)
   Genes: CYP17A1 [LOC132342070]
   Evidence: PMID 10049998

48. Estrone 3-sulfate sulfohydrolase (MAR07945), EC 3.1.6.2
   estrone 3-sulfate + H2O → estrone + H+ + sulfate  (endoplasmic reticulum)
   Genes: STS

49. UDPglucuronate beta-D-glucuronosyltransferase(acceptor-unspecific) (MAR07962), EC 2.4.1.17
   estrone + UDP-glucuronate → estrone-glucuronide + UDP  (endoplasmic reticulum)
   Genes: UGT1A1

50. Estradiol-17beta:NAD+ 17-oxidoreductase (MAR07968), EC 1.1.1.62, 1.1.1.64
   estrone + H+ + NADH → estradiol-17beta + NAD+  (endoplasmic reticulum)
   Genes: HSD17B6 or HSD17B2 or HSD17B1 or HSD17B7 or HSD17B12 or HSD17B11 or HSD17B8

51. UDPglucuronate beta-D-glucuronosyltransferase(acceptor-unspecific) (MAR07648), EC 2.4.1.17
   estradiol-17beta + UDP-glucuronate → estradiol-17beta 3-glucuronide + UDP  (endoplasmic reticulum)
   Genes: UGT2B4 [LOC615303] or UGT1A6 or UGT3A2 [LOC525484] or UGT1A1

52. ESTRr (MAR11368)
   estradiol-17beta + H+ + NADPH + O2 → estriol + H2O + NADP+  (endoplasmic reticulum)

53. UDPglucuronate beta-D-glucuronosyltransferase(acceptor-unspecific) (MAR07984), EC 2.4.1.17
   estriol + UDP-glucuronate → 16-glucuronide-estriol + UDP  (endoplasmic reticulum)
   Genes: UGT2B4 [LOC615303] or UGT1A1

54. 17-beta-estradiol 17-dehydrogenase (MAR02041), EC 1.1.1.62
   estrone + H+ + NADPH → estradiol-17beta + NADP+  (endoplasmic reticulum)
   Genes: HSD17B6 or HSD17B2 or HSD17B1 or HSD17B7 or HSD17B12 or HSD17B11 or HSD17B8
   Evidence: PMID 19027824

55. Steryl-Sulfatase (MAR02743), EC 3.1.6.2
   H2O + 17alpha-hydroxypregnenolone sulfate ⇌ 17alpha-hydroxypregnenolone + H+ + sulfate  (endoplasmic reticulum)
   Genes: STS
   Evidence: PMID 10049998, 1606923

56. MAR07936, EC 1.14.99.9
   17alpha-hydroxypregnenolone + H+ + NADPH + 0.5 O2 → acetaldehyde + dehydroepiandrosterone + H2O + NADP+  (endoplasmic reticulum)
   Genes: CYP17A1 [LOC132342070]

57. 3beta-Hydroxyandrost-5-en-17-one:NAD+ 3-oxidoreductase/delta5-delta-4 isomerase (MAR07954), EC 5.3.3.1
   dehydroepiandrosterone + NAD+ → 4-androstene-3,17-dione + H+ + NADH  (endoplasmic reticulum)
   Genes: HSD3B1

58. MAR07940
   4-androstene-3,17-dione + NADPH + 2 O2 → estrone + formate + 2 H2O + NADP+  (endoplasmic reticulum)
   Genes: CYP2D6 [CYP2D14] or CYP2C18 [CYP2C90] or CYP2E1 or CYP2J2 [LOC511936] or CYP19A1 or CYP1B1 or CYP1A1 or CYP1A2 or CYP4B1 or CYP2U1 or CYP3A4 [CYP3A74] or CYP2S1 or CYP4X1 [LOC100847677] or CYP2B6 or CYP2F1 or CYP2A13

59. testosterone:NAD+ 17-oxidoreductase (MAR07955), EC 1.1.1.239
   4-androstene-3,17-dione + H+ + NADH → NAD+ + testosterone  (endoplasmic reticulum)
   Genes: HSD17B6 or HSD17B2 or HSD17B8

60. MAR07941
   NADPH + 2 O2 + testosterone → estradiol-17beta + formate + 2 H2O + NADP+  (endoplasmic reticulum)
   Genes: CYP2D6 [CYP2D14] or CYP2C18 [CYP2C90] or CYP2E1 or CYP2J2 [LOC511936] or CYP19A1 or CYP1B1 or CYP1A1 or CYP1A2 or CYP4B1 or CYP2U1 or CYP3A4 [CYP3A74] or CYP2S1 or CYP4X1 [LOC100847677] or CYP2B6 or CYP2F1 or CYP2A13

61. MAR07957, EC 1.14.14.1
   H+ + NADPH + O2 + testosterone → 19-hydroxytestosterone + H2O + NADP+  (endoplasmic reticulum)
   Genes: CYP2D6 [CYP2D14] or CYP2C18 [CYP2C90] or CYP2E1 or CYP2J2 [LOC511936] or CYP19A1 or CYP1B1 or CYP1A1 or CYP1A2 or CYP4B1 or CYP2U1 or CYP3A4 [CYP3A74] or CYP2S1 or CYP4X1 [LOC100847677] or CYP2B6 or CYP2F1 or CYP2A13

62. 17beta-hydroxysteroid UDP-glucuronosyltransferase (MAR07959), EC 2.4.1.17
   testosterone + UDP-glucuronate → testosterone glucuronide + UDP  (endoplasmic reticulum)
   Genes: UGT1A1

63. 17alpha-Hydroxypregnenolone:NAD+ 3-oxidoreductase (MAR07939), EC 5.3.3.1
   17alpha-hydroxypregnenolone + NAD+ → 17alpha-hydroxyprogesterone + H+ + NADH  (endoplasmic reticulum)
   Genes: HSD3B1

64. MAR07928, EC 1.14.99.10
   17alpha-hydroxyprogesterone + H+ + NADPH + O2 → 11-deoxycortisol + H2O + NADP+  (endoplasmic reticulum)
   Genes: CYP21A2

65. MAR07938, EC 1.14.99.9
   17alpha-hydroxyprogesterone + H+ + NADPH + 0.5 O2 → 4-androstene-3,17-dione + acetaldehyde + H2O + NADP+  (endoplasmic reticulum)
   Genes: CYP17A1 [LOC132342070]

66. Pregnenolone-sulfate sulfohydrolase (MAR07948), EC 3.1.6.2
   H2O + pregnenolone sulfate → H+ + pregnenolone + sulfate  (endoplasmic reticulum)
   Genes: STS

67. Pregnenolone:NAD+ 3-oxidoreductase (MAR07931), EC 5.3.3.1
   NAD+ + pregnenolone → H+ + NADH + progesterone  (endoplasmic reticulum)
   Genes: HSD3B1

68. MAR07932, EC 1.14.99.10
   H+ + NADPH + O2 + progesterone → 11-deoxycorticosterone + H2O + NADP+  (endoplasmic reticulum)
   Genes: CYP21A2

69. MAR07937, EC 1.14.99.9
   H+ + NADPH + O2 + progesterone → 17alpha-hydroxyprogesterone + H2O + NADP+  (endoplasmic reticulum)
   Genes: CYP17A1 [LOC132342070]

70. Cholesterol-sulfate sulfohydrolase (MAR07950), EC 3.1.6.2
   cholesterol-sulfate + H2O → cholesterol + H+ + sulfate  (endoplasmic reticulum)
   Genes: STS

71. 3beta-Hydroxyandrost-5-en-17-one 3-sulfate sulfohydrolase (MAR07952), EC 3.1.6.2
   dehydroepiandrosterone sulfate + H2O → dehydroepiandrosterone + H+ + sulfate  (endoplasmic reticulum)
   Genes: STS

72. UDPglucuronate beta-D-glucuronosyltransferase(acceptor-unspecific) (MAR07965), EC 2.4.1.17
   androsterone + UDP-glucuronate → androsterone-glucuronide + UDP  (endoplasmic reticulum)
   Genes: UGT1A1

73. MAR07970, EC 1.1.1.270
   androsterone + H+ + NADPH + 1.5 O2 → 16alpha-hydroxydehydroepiandrosterone + 2 H2O + NADP+  (endoplasmic reticulum)
   Genes: HSD17B7

74. MAR07971, EC 5.3.3.1
   16alpha-hydroxydehydroepiandrosterone + H+ + NADH → 5alpha-androstane-3,17-dione + H2O + NAD+  (endoplasmic reticulum)
   Genes: HSD3B1

75. MAR07972, EC 5.3.3.1
   16alpha-hydroxydehydroepiandrosterone + H+ + NADPH → 5alpha-androstane-3,17-dione + H2O + NADP+  (endoplasmic reticulum)
   Genes: HSD3B1

76. MAR07974, EC 2.8.2.14
   5-alpha-dihydrotestosterone + PAPS → 5alpha-dihydrotestosterone-sulfate + H+ + PAP  (cytosol)
   Genes: SULT2A1 [LOC514658]

77. MAR07978, EC 2.8.2.14
   PAPS + testosterone → H+ + PAP + testosterone sulfate  (cytosol)
   Genes: SULT2A1 [LOC514658]

78. UDPglucuronate beta-D-glucuronosyltransferase(acceptor-unspecific) (MAR07980), EC 2.4.1.17
   etiocholanolone + UDP-glucuronate → etiocholan-3alpha-ol-17-one 3-glucuronide + UDP  (endoplasmic reticulum)
   Genes: UGT1A1

79. MAR07987, EC 2.4.1.17
   5-alpha-dihydrotestosterone + UDP-glucuronate → 5alpha-dihydrotestosterone-glucuronide + UDP  (endoplasmic reticulum)
   Genes: UGT2B4 [LOC615303] or UGT1A1

80. MAR02723, EC 2.4.1.17
   NADPH + O2 + 17alpha-hydroxyprogesterone → acetate + H2O + NADP+ + 4-androstene-3,17-dione  (mitochondria)
   Genes: CYP17A1 [LOC132342070]
   Evidence: PMID 10049998, 7578007

81. Steryl-Sulfatase (MAR02725), EC 3.1.6.2
   H2O + 17alpha-hydroxypregnenolone sulfate ⇌ H+ + sulfate + 17alpha-hydroxypregnenolone  (Golgi apparatus)
   Genes: STS
   Evidence: PMID 10049998, 1606923

82. Steryl-Sulfatase (MAR02747), EC 3.1.6.2
   H2O + cholesterol-sulfate ⇌ cholesterol + H+ + sulfate  (Golgi apparatus)
   Genes: STS
   Evidence: PMID 10049998, 1606923

83. Steryl-Sulfatase (MAR02756), EC 3.1.6.2
   H2O + pregnenolone sulfate ⇌ H+ + sulfate + pregnenolone  (Golgi apparatus)
   Genes: STS
   Evidence: PMID 10049998, 1606923

84. Steryl-Sulfatase (MAR02728), EC 3.1.6.2
   H2O + 17alpha-hydroxypregnenolone sulfate ⇌ H+ + sulfate + 17alpha-hydroxypregnenolone  (lysosome)
   Genes: STS
   Evidence: PMID 10049998, 1606923

85. Steryl-Sulfatase (MAR02749), EC 3.1.6.2
   H2O + cholesterol-sulfate ⇌ cholesterol + H+ + sulfate  (lysosome)
   Genes: STS
   Evidence: PMID 10049998, 1606923

86. Steryl-Sulfatase (MAR02763), EC 3.1.6.2
   H2O + pregnenolone sulfate ⇌ H+ + sulfate + pregnenolone  (lysosome)
   Genes: STS
   Evidence: PMID 10049998, 1606923

87. MAR02751, EC 2.4.1.17
   NADPH + O2 + 17alpha-hydroxypregnenolone → acetate + H2O + NADP+ + dehydroepiandrosterone  (mitochondria)
   Genes: CYP17A1 [LOC132342070]
   Evidence: PMID 10049998, 7578007

88. Hydroxylation of Androst-4-Ene-3, 17-Dione (MAR09937), EC 1.14.14.1
   4-androstene-3,17-dione + H+ + NADPH + O2 → H2O + NADP+ + 19-Hydroxyandrost-4-Ene-3,17-Dione  (cytosol)
   Genes: CYP2D6 [CYP2D14]
   Evidence: PMID 21962087

89. ESTR2r (MAR11369), EC 6.2.1.2
   16alpha-hydroxyestrone + H+ + NADH → estriol + NAD+  (endoplasmic reticulum)

90. 5alpha-pregnan-20alpha-ol-3-one:NADP+ 20-oxidoreductase (MAR10071)
   NADP+ + 5alpha-Pregnan-20alpha-ol-3-one → 5alpha-pregnane-3,20-dione + H+ + NADPH  (cytosol)
   Genes: AKR1C3 [LOC132342107]
   Evidence: PMID 6935192

91. 17alpha,20alpha-Dihydroxypregn-4-en-3-one:NADP+ 20-oxidoreductase (MAR10072)
   NADP+ + 17alpha,20alpha-Dihydroxypregn-4-en-3-one → 17alpha-hydroxyprogesterone + H+ + NADPH  (cytosol)
   Genes: AKR1C3 [LOC132342107]
   Evidence: PMID 6935192

Genes: ACAA1, EHHADH, HSD17B4, HSD17B10, HADHA, HADH, STS, STARD7, STARD8, STARD13, STAR, STARD9, STARD4, STARD5, STARD6, STARD10, COQ6, CYP2E1, CYP4V2, CYP11A1, CYP17A1, CYP21A2, HSD3B1, CYP11B1, CYP7B1, SRD5A3, SRD5A1, SRD5A2, AKR1C1, AKR1C3, AKR1C4, UGT2B4, UGT1A6, UGT3A2, UGT1A1, TPO, CYP2D6, CYP2C18, CYP2J2, CYP19A1, CYP1B1, CYP1A1, CYP1A2, CYP4B1, CYP2U1, CYP3A4, CYP2S1, CYP4X1, CYP2B6, CYP2F1, CYP2A13, HSD11B1, HSD11B2, HSD17B6, HSD17B2, HSD17B8, HSD17B1, HSD17B7, HSD17B12, HSD17B11, SULT2A1